A KEGG organism pathway
Organism: Oncorhynchus gorbuscha (pink salmon) (Eukaryotes > Animals > Fishes > other Teleostei) (part 11 of 13)
Genes are placed on KEGG's reference pathway by orthology. The organism may not use every step.

Further reactions
Phosphatidylethanolamine <=> Phosphatidate. Phosphatidylethanolamine + H2O <=> Ethanolamine + Phosphatidate (R02051, EC 3.1.4.4). Catalysed by phospholipase D1/2: 123991271, 123999306, 124009812, 124010516; phospholipase D3/4: 123993019, 124001823, 124005800, 124046408.
Phosphatidylethanolamine <=> Phosphatidylserine. Phosphatidylethanolamine + L-Serine <=> Phosphatidylserine + Ethanolamine (R07376, EC 2.7.8.29). Catalysed by phosphatidylserine synthase 2: ptdss2 (124040706).
CDP-diacylglycerol <=> Phosphatidylglycerophosphate. CDP-diacylglycerol + sn-Glycerol 3-phosphate <=> CMP + Phosphatidylglycerophosphate (R01801, EC 2.7.8.5). Catalysed by CDP-diacylglycerol---glycerol-3-phosphate 3-phosphatidyltransferase: 124038439, 124040387.
CDP-diacylglycerol + Phosphatidylglycerol <=> Cardiolipin. Phosphatidylglycerol + CDP-diacylglycerol <=> Cardiolipin + CMP (R02030, EC 2.7.8.41). Catalysed by cardiolipin synthase (CMP-forming): 124001504.
D-Glucose 6-phosphate <=> D-Glucose. ATP + D-Glucose <=> ADP + D-Glucose 6-phosphate (R00299, EC 2.7.1.1, 2.7.1.2). Catalysed by hexokinase: 124002487, 124034167, hk1, hkdc1, 124040370; glucokinase: 124034107, 124036534.
D-Glucose 6-phosphate <=> D-Glucose. D-Glucose 6-phosphate + H2O <=> D-Glucose + Orthophosphate (R00303, EC 3.1.3.9). Catalysed by glucose-6-phosphatase: 123999065, 124015858, 124039963, 124039965, g6pc3, 124043846, 124048236.
D-Glucose 6-phosphate <=> D-Fructose 6-phosphate (R00771, EC 5.3.1.9). Catalysed by glucose-6-phosphate isomerase: 124033593, gpia, 124035575.
D-Glucose 6-phosphate <=> 1D-myo-Inositol 3-phosphate (R07324, EC 5.5.1.4). Catalysed by myo-inositol-1-phosphate synthase: 124007890, 124010955.
D-Ornithine <=> 5-Amino-2-oxopentanoic acid. D-Ornithine + H2O + Oxygen <=> 5-Amino-2-oxopentanoic acid + Ammonia + Hydrogen peroxide (R02457, EC 1.4.3.3). Catalysed by D-amino-acid oxidase: dao.2.
Lactosylceramide <=> Glucosylceramide. Lactosylceramide + H2O <=> Glucosylceramide + D-Galactose (R03355, EC 3.2.1.23). Catalysed by beta-galactosidase: glb1.
Lactosylceramide <=> GA2. UDP-N-acetyl-D-galactosamine + Lactosylceramide <=> UDP + GA2 (R05938, EC 2.4.1.92). Catalysed by (N-Acetylneuraminyl)-galactosylglucosylceramide N-acetylgalactosaminyltransferase: 124003500, b4galnt1b, 124032285.
GA2 <=> Asialo-GM1. UDP-D-galactose + GA2 <=> UDP + Asialo-GM1 (R05956, EC 2.4.1.62). Catalysed by ganglioside galactosyltransferase: b3galt4.
Asialo-GM1 <=> GM1b. CMP-N-acetylneuraminate + Asialo-GM1 <=> CMP + GM1b (R05957, EC 2.4.3.2). Catalysed by beta-galactoside alpha-2,3-sialyltransferase (sialyltransferase 4A): 124006696, 124012050, 124013218, 124022803, 124026744, 124035490; beta-galactoside alpha-2,3-sialyltransferase (sialyltransferase 4B): 124000292, 124037510.
GM1b <=> GD1c. CMP-N-acetylneuraminate + GM1b <=> CMP + GD1c (R05958). Catalysed by alpha-N-acetyl-neuraminate alpha-2,8-sialyltransferase (sialyltransferase 8E): st8sia5, 124007313.
Lactosylceramide <=> Lactosylceramide sulfate. 3'-Phosphoadenylyl sulfate + Lactosylceramide <=> Adenosine 3',5'-bisphosphate + Lactosylceramide sulfate (R12960, EC 2.8.2.11). Catalysed by galactosylceramide sulfotransferase: 123999060, 123999422, 124015692, 124033395, gal3st1a.
Lactosylceramide sulfate <=> Gangliotriaosylceramide-II3 sulfate. UDP-N-acetyl-D-galactosamine + Lactosylceramide sulfate <=> UDP + Gangliotriaosylceramide-II3 sulfate (R12962, EC 2.4.1.92). Catalysed by (N-Acetylneuraminyl)-galactosylglucosylceramide N-acetylgalactosaminyltransferase: 124003500, b4galnt1b, 124032285.
Lactosylceramide sulfate <=> Gangliotriaosylceramide-II3 sulfate. Gangliotriaosylceramide-II3 sulfate + H2O <=> Lactosylceramide sulfate + N-Acetyl-D-galactosamine (R12963, EC 3.2.1.52). Catalysed by hexosaminidase: 123989307, hexb, hexa.
Lactosylceramide <=> Lactosylceramide sulfate. Lactosylceramide sulfate + H2O <=> Lactosylceramide + Sulfate (R12961, EC 3.1.6.8). Catalysed by arylsulfatase A: arsa.
Glutathione <=> Cys-Gly. Glutathione + H2O <=> Cys-Gly + L-Glutamate (R00494, EC 3.4.19.13). Catalysed by gamma-glutamyltranspeptidase / glutathione hydrolase: 124003039, 124037981, 124045593; gamma-glutamyltranspeptidase / glutathione hydrolase / leukotriene-C4 hydrolase: 124033344, 124033345, 124036214, ggt1b (124048820), ggt5b (124048822).
Cys-Gly <=> Glycine + L-Cysteine. Cys-Gly + H2O <=> L-Cysteine + Glycine (R00899, EC 3.4.11.1, 3.4.11.2). Catalysed by leucyl aminopeptidase: 124034193, 124036452; aminopeptidase N: 124000749, 124024433, 124024507, 124024850, anpeplb (124036856), 124038217; cytosol aminopeptidase: 124020866.
Glutathione <=> (5-L-Glutamyl)-L-amino acid. Glutathione + L-Amino acid <=> Cys-Gly + (5-L-Glutamyl)-L-amino acid (R01262, EC 2.3.2.2). Catalysed by gamma-glutamyltranspeptidase / glutathione hydrolase: 124003039, 124037981, 124045593; gamma-glutamyltranspeptidase / glutathione hydrolase / leukotriene-C4 hydrolase: 124033344, 124033345, 124036214, ggt1b, ggt5b.
(5-L-Glutamyl)-L-amino acid <=> 5-Oxoproline. (5-L-Glutamyl)-L-amino acid <=> 5-Oxoproline + L-Amino acid (R03749, EC 4.3.2.9). Catalysed by gamma-glutamylcyclotransferase: ggctb, 124005857, ggcta.
Glutathione <=> R-S-Glutathione. RX + Glutathione <=> Halide + R-S-Glutathione (R03522, EC 2.5.1.18). Catalysed by glutathione S-transferase: mgst2 (123993389), mgst3b (124001589), 124009707, 124016658, 124020209, 124020210, 124020212, 124020217, 124020815, gstt1a (124033356), gstt2 (124036030), 124038257, 124038413, 124040360, 124041706, gstr (124043131), 124043306, 124045471; prostaglandin-H2 D-isomerase / glutathione transferase: 124034646; glutathione S-transferase kappa 1: 123996575, 124004740; glutathione S-transferase P: 123993532, 124010995, 124011086; glutathione transferase: 124018684.
R-S-Glutathione <=> R-S-Cysteinylglycine. R-S-Glutathione + H2O <=> R-S-Cysteinylglycine + L-Glutamate (R03916, EC 2.3.2.2). Catalysed by gamma-glutamyltranspeptidase / glutathione hydrolase: 124003039, 124037981, 124045593; gamma-glutamyltranspeptidase / glutathione hydrolase / leukotriene-C4 hydrolase: 124033344, 124033345, 124036214, ggt1b, ggt5b.
R-S-Cysteinylglycine <=> S-Substituted L-cysteine. R-S-Cysteinylglycine + H2O <=> S-Substituted L-cysteine + Glycine (R04951, EC 3.4.11.1, 3.4.11.2). Catalysed by leucyl aminopeptidase: 124034193, 124036452; aminopeptidase N: 124000749, 124024433, 124024507, 124024850, anpeplb, 124038217; cytosol aminopeptidase: 124020866.
S-Substituted L-cysteine <=> S-Substituted N-acetyl-L-cysteine. Acetyl-CoA + S-Substituted L-cysteine <=> CoA + S-Substituted N-acetyl-L-cysteine (R04950, EC 2.3.1.80). Catalysed by N-acetyltransferase 8: 124001187, nat8l2 (124018552), 124045143, nat8 (124046829).
Glutathione disulfide <=> Glutathione. 2 Glutathione + NADP+ <=> Glutathione disulfide + NADPH + H+ (R00115, EC 1.8.1.7). Catalysed by glutathione reductase (NADPH): gsr (123993558).
Glutathione <=> 5-Oxoproline + Cys-Gly. Glutathione <=> Cys-Gly + 5-Oxoproline (R11861, EC 4.3.2.7). Catalysed by glutathione-specific gamma-glutamylcyclotransferase: chac1 (123995434), 124001383, 124026075.
Glutathione disulfide <=> Glutathione. Hydrogen peroxide + 2 Glutathione <=> Glutathione disulfide + 2 H2O (R00274, EC 1.11.1.9). Catalysed by glutathione peroxidase: gpx7 (123996707), gpx2 (124002249), 124022378, 124034716, 124035318.
Glutathione disulfide <=> Glutathione. Insulin + 2 Glutathione <=> Reduced insulin + Glutathione disulfide (R02824, EC 1.8.4.2). Catalysed by protein-disulfide reductase (glutathione): txndc12 (124042196).
Glutathione disulfide <=> Glutathione. Lipid hydroperoxide + 2 Glutathione <=> Lipid + Glutathione disulfide + 2 H2O (R03167, EC 1.11.1.12). Catalysed by phospholipid-hydroperoxide glutathione peroxidase: gpx4a (123999099).
Glutathione disulfide <=> Glutathione. Protein dithiol + Glutathione disulfide <=> Protein disulfide + 2 Glutathione (R03915, EC 1.8.4.2). Catalysed by protein-disulfide reductase (glutathione): txndc12.
Glutathione disulfide <=> Glutathione. 2 Glutathione + ROOH <=> Glutathione disulfide + H2O + ROH (R12578, EC 1.11.1.27). Catalysed by peroxiredoxin 6: 124009568, 124037085, 124040655.
Lc4Cer <=> 3'-isoLM1. CMP-N-acetylneuraminate + Lc4Cer <=> CMP + 3'-isoLM1 (R06153, EC 2.4.3.6). Catalysed by N-acetyllactosaminide alpha-2,3-sialyltransferase (sialyltransferase 6): 124009683, 124037912, 124042030; beta-galactoside alpha-2,3-sialyltransferase (sialyltransferase 4C): 123992651, 124005027, 124013266.
Paragloboside <=> nLc5Cer. UDP-N-acetyl-D-glucosamine + Paragloboside <=> UDP + nLc5Cer (R05975, EC 2.4.1.149). Catalysed by N-acetyllactosaminide beta-1,3-N-acetylglucosaminyltransferase: si:dkey-160o24.3 (123993591), 124003764, si:dkey-175m17.6 (124007244), 124010363, 124016211, 124020431, 124024628; beta-1,3-N-acetylglucosaminyltransferase 3: 123996683, 123998437, 124007935; beta-1,3-N-acetylglucosaminyltransferase 4: 124008510, 124036328.
nLc5Cer <=> nLc6Cer. UDP-D-galactose + nLc5Cer <=> UDP + nLc6Cer (R06033, EC 2.4.1.-). Catalysed by beta-1,4-galactosyltransferase 1: 124010901, 124012113, 124012114, 124019097; beta-1,4-galactosyltransferase 3: si:dkey-199f5.8, 124020670, b4galt3; beta-1,4-galactosyltransferase 4: 124006477, b4galt4.
IV2Fuc-nLc4Cer <=> III3,IV2Fuc-nLc4Cer. GDP-L-fucose + IV2Fuc-nLc4Cer <=> GDP + III3,IV2Fuc-nLc4Cer (R06095, EC 2.4.1.152, 2.4.1.-). Catalysed by 4-galactosyl-N-acetylglucosaminide 3-alpha-L-fucosyltransferase: 123991672, 123991676, 123995340, 123995352, 123995354, 123995355, 123995559, 123995717, 123995761, 123995782, 123995784, 123995921, 123995930, 123998685, 124015049, 124016913, 124035936, 124045201; galactoside alpha-1,3-fucosyltransferase 4: 123993840, 124006518.
Paragloboside <=> III3Fuc-nLc4Cer. GDP-L-fucose + Paragloboside <=> GDP + III3Fuc-nLc4Cer (R06025, EC 2.4.1.152, 2.4.1.-). Catalysed by 4-galactosyl-N-acetylglucosaminide 3-alpha-L-fucosyltransferase: 123991672, 123991676, 123995340, 123995352, 123995354, 123995355, 123995559, 123995717, 123995761, 123995782, 123995784, 123995921, 123995930, 123998685, 124015049, 124016913, 124035936, 124045201; galactoside alpha-1,3-fucosyltransferase 4: 123993840, 124006518.
L-Fucose <=> L-Fucono-1,5-lactone. L-Fucose + NAD+ <=> L-Fucono-1,5-lactone + NADH + H+ (R08926, EC 1.1.1.122). Catalysed by D-threo-aldose 1-dehydrogenase: 123999371, 124015650.
Dolichyl diphosphate <=> Dolichyl phosphate. Dolichyl diphosphate + H2O <=> Dolichyl phosphate + Orthophosphate (R01004, EC 3.6.1.43). Catalysed by dolichyldiphosphatase: dolpp1 (123989369), 124016636.
Peptide <=> L-Proline. Peptide + H2O <=> L-Proline + Peptide (R00135, EC 3.4.11.5). Catalysed by cytosol aminopeptidase: 124020866.
Pyridoxal <=> Pyridoxal phosphate. Pyridoxal phosphate + H2O <=> Pyridoxal + Orthophosphate (R00173, EC 3.1.3.74). Catalysed by pyridoxal phosphatase: 124036419, 124048671; pyridoxal phosphate phosphatase PHOSPHO2: 124020589, 124024556.
P1,P3-Bis(5'-adenosyl) triphosphate <=> ADP. P1,P3-Bis(5'-adenosyl) triphosphate + H2O <=> ADP + AMP (R00187, EC 3.6.1.29). Catalysed by bis(5'-adenosyl)-triphosphatase: fhit (124003654); ectonucleotide pyrophosphatase/phosphodiesterase family member 4: enpp4 (124001158).
4-Hydroxy-2-oxoglutarate <=> Glyoxylate. 4-Hydroxy-2-oxoglutarate <=> Pyruvate + Glyoxylate (R00470, EC 4.1.3.16). Catalysed by 4-hydroxy-2-oxoglutarate aldolase: hoga1.
L-Asparagine <=> L-Aspartate. L-Asparagine + H2O <=> L-Aspartate + Ammonia (R00485, EC 3.5.1.1). Catalysed by L-asparaginase / beta-aspartyl-peptidase: si:dkey-103j14.5 (124038744), asrgl1 (124041271).
L-Asparagine <=> L-Aspartate. ATP + L-Aspartate + L-Glutamine + H2O <=> AMP + Diphosphate + L-Asparagine + L-Glutamate (R00578, EC 6.3.5.4). Catalysed by asparagine synthase (glutamine-hydrolysing): 124013367, asns (124043347).
ITP <=> IDP. ITP + H2O <=> IDP + Orthophosphate (R00719, EC 3.6.1.5). Catalysed by apyrase: 123996322, 124003949, 124004671, entpd1, 124029701.
IDP <=> IMP. IDP + H2O <=> IMP + Orthophosphate (R00961, EC 3.6.1.5, 3.6.1.6, 3.6.1.64). Catalysed by apyrase: 123996322, 124003949, 124004671, entpd1, 124029701; ectonucleoside triphosphate diphosphohydrolase 5/6: 123990984, 123995296, 124002295, 124038192, entpd5a; soluble calcium-activated nucleotidase 1: 124020825, 124026058; ectonucleoside triphosphate diphosphohydrolase 4: 124034342, 124034915; U8 snoRNA-decapping enzyme: zgc:103759 (124043699).
ITP <=> IMP. ITP + H2O <=> IMP + Diphosphate (R00720, EC 3.6.1.66). Catalysed by XTP/dITP diphosphohydrolase: itpa.
ITP <=> IDP. ATP + IDP <=> ADP + ITP (R00722, EC 2.7.4.6). Catalysed by nucleoside-diphosphate kinase: nme6, nme7, 123998830, nme4, 124000280, 124003606, 124015258, nme2a, 124048119; adenylate/nucleoside-diphosphate kinase: ak9.
Ethanol <=> Acetaldehyde. Ethanol + NADP+ <=> Acetaldehyde + NADPH + H+ (R00746, EC 1.1.1.2). Catalysed by alcohol dehydrogenase (NADP+): 123997188, akr1a1a, 124038048.
Ethanol <=> Acetaldehyde. Ethanol + NAD+ <=> Acetaldehyde + NADH + H+ (R00754, EC 1.1.1.1). Catalysed by S-(hydroxymethyl)glutathione dehydrogenase / alcohol dehydrogenase: 123993496, 124001313.
D-Sorbitol <=> D-Fructose. D-Sorbitol + NAD+ <=> D-Fructose + NADH + H+ (R00875, EC 1.1.1.14). Catalysed by L-iditol 2-dehydrogenase: sord, 124035802.
beta-Alanyl-L-arginine <=> beta-Alanine. ATP + L-Arginine + beta-Alanine <=> ADP + Orthophosphate + beta-Alanyl-L-arginine (R00912, EC 6.3.2.11). Catalysed by carnosine synthase: 123993270, 124010849.
P1,P4-Bis(5'-uridyl) tetraphosphate <=> UTP. P1,P4-Bis(5'-uridyl) tetraphosphate + H2O <=> UTP + UMP (R00969, EC 3.6.1.17). Catalysed by bis(5'-nucleosidyl)-tetraphosphatase: nudt2.
Dolichyl phosphate D-mannose <=> GDP-mannose + Dolichyl phosphate. GDP-mannose + Dolichyl phosphate <=> GDP + Dolichyl phosphate D-mannose (R01009, EC 2.4.1.83). Catalysed by dolichol-phosphate mannosyltransferase: dpm1 (124021912), 124044997; dolichol phosphate-mannose biosynthesis regulatory protein: 124016663, dpm2; dolichol-phosphate mannosyltransferase subunit 3: dpm3 (124042834).
D-Ribose <=> D-Ribose 5-phosphate. ATP + D-Ribose <=> ADP + D-Ribose 5-phosphate (R01051, EC 2.7.1.15). Catalysed by ribokinase: rbks (124046236).
ADP-ribose <=> D-Ribose 5-phosphate. ADP-ribose + H2O <=> AMP + D-Ribose 5-phosphate (R01054, EC 3.6.1.13, 3.6.1.53). Catalysed by manganese-dependent ADP-ribose/CDP-alcohol diphosphatase: adprm (124040121); ADP-ribose diphosphatase: 124000781.
P1,P4-Bis(5'-guanosyl) tetraphosphate <=> GTP. P1,P4-Bis(5'-guanosyl) tetraphosphate + H2O <=> GTP + GMP (R01232, EC 3.6.1.17). Catalysed by bis(5'-nucleosidyl)-tetraphosphatase: nudt2.
2-Oxosuccinamate <=> Oxaloacetate. 2-Oxosuccinamate + H2O <=> Oxaloacetate + Ammonia (R00348, EC 3.5.1.3). Catalysed by omega-amidase: nit2.
Acyl-[acyl-carrier protein] <=> trans-2,3-Dehydroacyl-[acyl-carrier protein]. Acyl-[acyl-carrier protein] + NADP+ <=> trans-2,3-Dehydroacyl-[acyl-carrier protein] + NADPH + H+ (R01404, EC 1.3.1.-). Catalysed by fatty acid synthase, animal type: 124038588, 124040220; mitochondrial enoyl-[acyl-carrier protein] reductase / trans-2-enoyl-CoA reductase: 123995038, 123997577.
D-Xylose <=> D-Xylonolactone. D-Xylose + NADP+ <=> D-Xylonolactone + NADPH + H+ (R01430, EC 1.1.1.179). Catalysed by dihydrodiol dehydrogenase / D-xylose 1-dehydrogenase (NADP): 124033798, 124042941.
D-Xylose <=> Xylitol. Xylitol + NADP+ <=> D-Xylose + NADPH + H+ (R01431, EC 1.1.1.21). Catalysed by aldehyde reductase: 123994668.
D-Xylose <=> D-Xylulose (R01432, EC 5.3.1.5). Catalysed by xylose isomerase: 123997900.
Cob(I)alamin <=> Cobamide coenzyme. ATP + Cob(I)alamin <=> Triphosphate + Cobamide coenzyme (R01492, EC 2.5.1.17). Catalysed by cob(I)alamin adenosyltransferase: mmab.
Deoxycytidine <=> dCMP. dCMP + H2O <=> Deoxycytidine + Orthophosphate (R01664, EC 3.1.3.5, 3.1.3.89). Catalysed by 5'-nucleotidase: 123990911, 123995373, 124002313, 124003205, 124007111, 124009754, 124012283, 124015450, 124034943, nt5c2a, 124045242, 124048217, 124048861; 5'-deoxynucleotidase: hddc2; 5'-nucleotidase: 123990639, nt5e, 124001911.
Deoxycytidine <=> dCMP. ATP + Deoxycytidine <=> ADP + dCMP (R01666, EC 2.7.1.74). Catalysed by deoxycitidine/deoxyadenosine/deoxyguanosine kinase: zgc:110540, dck.
Butanoic acid <=> Butanoyl-CoA. ATP + Butanoic acid + CoA <=> AMP + Diphosphate + Butanoyl-CoA (R01176, EC 6.2.1.2). Catalysed by medium-chain acyl-CoA synthetase: acsm3 (124009539).
Pyridoxal <=> 4-Pyridoxate. Pyridoxal + Oxygen + H2O <=> 4-Pyridoxate + Hydrogen peroxide (R01709, EC 1.2.3.1). Catalysed by aldehyde oxidase: 124008373, aox5.
Pyridoxal <=> Pyridoxamine. Pyridoxamine + H2O + Oxygen <=> Pyridoxal + Ammonia + Hydrogen peroxide (R01710, EC 1.4.3.5). Catalysed by pyridoxamine 5'-phosphate oxidase: 124039212, pnpo.
Pyridoxal <=> Pyridoxine. Pyridoxine + Oxygen <=> Pyridoxal + Hydrogen peroxide (R01711, EC 1.4.3.5). Catalysed by pyridoxamine 5'-phosphate oxidase: 124039212, pnpo.
(R)-S-Lactoylglutathione <=> (R)-Lactate. (R)-S-Lactoylglutathione + H2O <=> Glutathione + (R)-Lactate (R01736, EC 3.1.2.6). Catalysed by hydroxyacylglutathione hydrolase: hagh (123998810).
D-Sorbitol <=> alpha-D-Glucose. D-Sorbitol + NADP+ <=> alpha-D-Glucose + NADPH + H+ (R01787, EC 1.1.1.21). Catalysed by aldehyde reductase: 123994668.
Sedoheptulose <=> Sedoheptulose 7-phosphate. ATP + Sedoheptulose <=> ADP + Sedoheptulose 7-phosphate (R01844, EC 2.7.1.14). Catalysed by sedoheptulokinase: shpk (123998594).
D-Glucosamine <=> D-Glucosamine 6-phosphate. ATP + D-Glucosamine <=> ADP + D-Glucosamine 6-phosphate (R01961, EC 2.7.1.1). Catalysed by hexokinase: 124002487, 124034167, hk1, hkdc1, 124040370.
Histamine <=> Imidazole-4-acetaldehyde. Histamine + Oxygen + H2O <=> Imidazole-4-acetaldehyde + Ammonia + Hydrogen peroxide (R02150, EC 1.4.3.22). Catalysed by diamine oxidase: 123990292, aoc1.
Imidazole-4-acetaldehyde <=> Imidazole-4-acetate. Imidazole-4-acetaldehyde + NAD+ + H2O <=> Imidazole-4-acetate + NADH + H+ (R04065, EC 1.2.1.3). Catalysed by aldehyde dehydrogenase (NAD+): 123992472, 123992473, aldh3a2b, 123997967, aldh16a1, 124005165, 124005738; aldehyde dehydrogenase family 9 member A1: aldh9a1a.1, aldh9a1b; aldehyde dehydrogenase family 7 member A1: aldh7a1.
Histamine <=> N-Methylhistamine. S-Adenosyl-L-methionine + Histamine <=> S-Adenosyl-L-homocysteine + N-Methylhistamine (R02155, EC 2.1.1.8). Catalysed by histamine N-methyltransferase: 124037206, 124037289.
N-Methylhistamine <=> Methylimidazole acetaldehyde. N-Methylhistamine + H2O + Oxygen <=> Methylimidazole acetaldehyde + Ammonia + Hydrogen peroxide (R04674, EC 1.4.3.22, 1.4.3.4). Catalysed by monoamine oxidase: maoa, 124044229, si:ch211-127i16.2; diamine oxidase: 123990292, aoc1.
Methylimidazole acetaldehyde <=> Methylimidazoleacetic acid. Methylimidazole acetaldehyde + NAD+ + H2O <=> Methylimidazoleacetic acid + NADH + H+ (R04996, EC 1.2.1.5). Catalysed by aldehyde dehydrogenase (NAD(P)+): 123998682, 124016019, aldh3b4.
5alpha-Pregnane-3,20-dione <=> Progesterone. 5alpha-Pregnane-3,20-dione + NADP+ <=> Progesterone + NADPH + H+ (R02208, EC 1.3.1.22). Catalysed by 3-oxo-5-alpha-steroid 4-dehydrogenase 1: srd5a1; 3-oxo-5-alpha-steroid 4-dehydrogenase 2: 124015479, srd5a2b; 3-oxo-5-alpha-steroid 4-dehydrogenase 3 / polyprenol reductase: srd5a3.
Prostaglandin H2 <=> Prostaglandin G2. Prostaglandin H2 + Acceptor + H2O <=> Prostaglandin G2 + Reduced acceptor (R00073, EC 1.14.99.1). Catalysed by prostaglandin-endoperoxide synthase 1: ptgs1 (124034459), 124036129; prostaglandin-endoperoxide synthase 2: ptgs2b (123997083), 124041979.
Prostaglandin G2 <=> Arachidonate. Arachidonate + 2 Oxygen <=> Prostaglandin G2 (R01590, EC 1.14.99.1). Catalysed by prostaglandin-endoperoxide synthase 1: ptgs1, 124036129; prostaglandin-endoperoxide synthase 2: ptgs2b, 124041979.
Arachidonate <=> Phosphatidylcholine. Phosphatidylcholine + H2O <=> 1-Acyl-sn-glycero-3-phosphocholine + Arachidonate (R01317, EC 3.1.1.4). Catalysed by secretory phospholipase A2: proca1, 123998599, pla2g3, 124003358, 124005993, 124013097, 124015103, 124015909, 124019902, 124019906, 124025128, 124025155, 124033305, 124034403, 124034404, 124036203, pla2g12b; phospholipase B1, membrane-associated: 123990933, si:dkey-177p2.18, 123995346, 124019750; cytosolic phospholipase A2: pla2g4ab, 124007742, 124008098, 124008100, 124037999, pla2g4f.1, 124040975, 124041303; calcium-independent phospholipase A2: 124002695; HRAS-like suppressor 3: 123993612, 123993613, 123994157, plaat1l, 124006746, 124010538, 124046756.
Arachidonate <=> 12(S)-HPETE. Arachidonate + Oxygen <=> 12(S)-HPETE (R01596, EC 1.13.11.31). Catalysed by arachidonate 12-lipoxygenase: 124008639, alox12 (124013533).
Arachidonate <=> 14,15-EET. Arachidonate + Oxygen + NADPH + H+ <=> 14,15-EET + NADP+ + H2O (R07048, EC 1.14.14.1). Catalysed by cytochrome P450 family 2 subfamily J: 124038052.
14,15-EET <=> 14,15-DHET. 14,15-EET + H2O <=> 14,15-DHET (R07108, EC 3.3.2.10). Catalysed by soluble epoxide hydrolase / lipid-phosphate phosphatase: ephx2, 124046757.
Arachidonate <=> 11,12-EET. Arachidonate + Oxygen + NADPH + H+ <=> 11,12-EET + NADP+ + H2O (R07050, EC 1.14.14.1). Catalysed by cytochrome P450 family 2 subfamily J: 124038052.
11,12-EET <=> 11,12-DHET. 11,12-EET + H2O <=> 11,12-DHET (R07109, EC 3.3.2.10). Catalysed by soluble epoxide hydrolase / lipid-phosphate phosphatase: ephx2, 124046757.
Arachidonate <=> 8,9-EET. Arachidonate + Oxygen + NADPH + H+ <=> 8,9-EET + NADP+ + H2O (R07051, EC 1.14.14.1). Catalysed by cytochrome P450 family 2 subfamily J: 124038052.
8,9-EET <=> 8,9-DHET. 8,9-EET + H2O <=> 8,9-DHET (R07110, EC 3.3.2.10). Catalysed by soluble epoxide hydrolase / lipid-phosphate phosphatase: ephx2, 124046757.
Arachidonate <=> 5,6-EET. Arachidonate + Oxygen + NADPH + H+ <=> 5,6-EET + NADP+ + H2O (R07052, EC 1.14.14.1). Catalysed by cytochrome P450 family 2 subfamily J: 124038052.
5,6-EET <=> 5,6-DHET. 5,6-EET + H2O <=> 5,6-DHET (R07111, EC 3.3.2.10). Catalysed by soluble epoxide hydrolase / lipid-phosphate phosphatase: ephx2, 124046757.
Arachidonate <=> 8(S)-HPETE. Arachidonate + Oxygen <=> 8(S)-HPETE (R07053, EC 1.13.11.-). Catalysed by arachidonate 15-lipoxygenase (second type) / 8-lipoxygenase (S-type): 124022296.
Prostaglandin H2 <=> Prostaglandin I2 (R02267, EC 5.3.99.4). Catalysed by prostacyclin synthase: 124003982, 124019605.
Prostaglandin D2 <=> Prostaglandin H2. Prostaglandin H2 <=> Prostaglandin D2 (R02266, EC 5.3.99.2). Catalysed by prostaglandin-H2 D-isomerase: 123991268, 124006644, 124039508, 124039509; prostaglandin-H2 D-isomerase / glutathione transferase: 124034646.
Thromboxane A2 <=> Prostaglandin H2. Prostaglandin H2 <=> Thromboxane A2 (R02268, EC 5.3.99.5). Catalysed by thromboxane-A synthase: tbxas1 (124034733).
Nicotinamide-beta-riboside <=> Nicotinamide. Nicotinamide-beta-riboside + Orthophosphate <=> Nicotinamide + alpha-D-Ribose 1-phosphate (R02294, EC 2.4.2.1). Catalysed by purine-nucleoside phosphorylase: pnp4a, 124014340.
Nicotinamide-beta-riboside <=> Nicotinamide D-ribonucleotide. Nicotinamide D-ribonucleotide + H2O <=> Nicotinamide-beta-riboside + Orthophosphate (R02323, EC 3.1.3.5). Catalysed by 5'-nucleotidase: 123990911, 123995373, 124002313, 124003205, 124007111, 124009754, 124012283, 124015450, 124034943, nt5c2a, 124045242, 124048217, 124048861; 5'-nucleotidase: 123990639, nt5e, 124001911.
Nicotinamide D-ribonucleotide <=> NAD+. NAD+ + H2O <=> AMP + Nicotinamide D-ribonucleotide (R00103, EC 3.6.1.22, 3.6.1.9). Catalysed by ectonucleotide pyrophosphatase/phosphodiesterase family member 1/3: enpp1, 123994859, 124012803; NAD+ diphosphatase: nudt12, nudt13.
Nicotinamide D-ribonucleotide <=> NAD+. ATP + Nicotinamide D-ribonucleotide <=> Diphosphate + NAD+ (R00137, EC 2.7.7.1, 2.7.7.18). Catalysed by nicotinamide mononucleotide adenylyltransferase: 124010007, nmnat3, nmnat1, 124041885.
Nicotinamide-beta-riboside <=> Nicotinamide D-ribonucleotide. ATP + Nicotinamide-beta-riboside <=> ADP + Nicotinamide D-ribonucleotide (R02324, EC 2.7.1.22). Catalysed by nicotinamide/nicotinate riboside kinase: mibp2.
Bilirubin <=> Bilirubin beta-diglucuronide. 2 UDP-glucuronate + Bilirubin <=> 2 UDP + Bilirubin beta-diglucuronide (R02389, EC 2.4.1.17). Catalysed by glucuronosyltransferase: 123998832, 123999467, ugt5g2, 124008565, 124013947, 124015489, 124015499, 124032031, 124033802, 124033803, 124034461, 124034462, 124035066, 124035781, 124039804, 124042213, 124042779, 124044094, 124045798, 124048443.
Bilirubin <=> Biliverdin. Bilirubin + NAD+ <=> Biliverdin + NADH + H+ (R02391, EC 1.3.1.24). Catalysed by biliverdin reductase: blvra (124009326), 124041810; biliverdin reductase / flavin reductase: 123993025, 124005618.
Bilirubin <=> Biliverdin. Bilirubin + NADP+ <=> Biliverdin + NADPH + H+ (R02393, EC 1.3.1.24). Catalysed by biliverdin reductase: blvra, 124041810; biliverdin reductase / flavin reductase: 123993025, 124005618.
Cysteamine <=> Hypotaurine. Cysteamine + Oxygen <=> Hypotaurine (R02467, EC 1.13.11.19). Catalysed by cysteamine dioxygenase: 124017094, 124021820, 124040740.
Deoxycytidine <=> Deoxyuridine. Deoxycytidine + H2O <=> Deoxyuridine + Ammonia (R02485, EC 3.5.4.5). Catalysed by cytidine deaminase: 124014326, 124022837, 124031638, 124045999.
Deoxyuridine <=> dUMP. ATP + Deoxyuridine <=> ADP + dUMP (R02099, EC 2.7.1.21). Catalysed by thymidine kinase: tk1, 124033848, 124035866.
Deoxyuridine <=> dUMP. dUMP + H2O <=> Deoxyuridine + Orthophosphate (R02102, EC 3.1.3.5, 3.1.3.89). Catalysed by 5'-nucleotidase: 123990911, 123995373, 124002313, 124003205, 124007111, 124009754, 124012283, 124015450, 124034943, nt5c2a, 124045242, 124048217, 124048861; 5'-deoxynucleotidase: hddc2; 5'-nucleotidase: 123990639, nt5e, 124001911.
Deoxyuridine <=> Uracil. Deoxyuridine + Orthophosphate <=> Uracil + 2-Deoxy-D-ribose 1-phosphate (R02484, EC 2.4.2.3, 2.4.2.4, 2.4.2.1). Catalysed by uridine phosphorylase: upp1, 124042186, 124043820; thymidine phosphorylase: 124019713, 124019715; purine-nucleoside phosphorylase: pnp4a, 124014340.
(R)-Lactaldehyde <=> Methylglyoxal. (R)-Lactaldehyde + NAD+ <=> Methylglyoxal + NADH + H+ (R02527, EC 1.1.1.79). Catalysed by glyoxylate/hydroxypyruvate reductase: 124010826, 124020551.
Prostaglandin F2alpha <=> Prostaglandin E2. Prostaglandin F2alpha + NADP+ <=> Prostaglandin E2 + NADPH + H+ (R02581, EC 1.1.1.184, 1.1.1.189). Catalysed by carbonyl reductase 1: 124007542, 124044125.
Prostaglandin E2 <=> Prostaglandin H2. Prostaglandin H2 <=> Prostaglandin E2 (R02265, EC 5.3.99.3). Catalysed by microsomal prostaglandin-E synthase 2: ptgesl (124033358), 124047956; microsomal prostaglandin-E synthase 1: 124007079, ptges (124047946); cytosolic prostaglandin-E synthase: 124031726.
N-Trimethyl-2-aminoethylphosphonate <=> CMP-N-trimethyl-2-aminoethylphosphonate. CTP + N-Trimethyl-2-aminoethylphosphonate <=> Diphosphate + CMP-N-trimethyl-2-aminoethylphosphonate (R02590, EC 2.7.7.15). Catalysed by choline-phosphate cytidylyltransferase: 123991229, 123994807, 124006591, 124006837, 124010026, 124039477, 124041992.
CMP-N-trimethyl-2-aminoethylphosphonate <=> Diacylglyceryl-N-trimethyl-2-aminoethylphosphonate. CMP-N-trimethyl-2-aminoethylphosphonate + 1,2-Diacyl-sn-glycerol <=> CMP + Diacylglyceryl-N-trimethyl-2-aminoethylphosphonate (R04922, EC 2.7.8.2). Catalysed by diacylglycerol cholinephosphotransferase: 123994494, 124013742; choline/ethanolamine phosphotransferase: 124003402, 124028776, 124031868, 124046188.
beta-D-Fructose 2,6-bisphosphate <=> beta-D-Fructose 6-phosphate. beta-D-Fructose 2,6-bisphosphate + H2O <=> beta-D-Fructose 6-phosphate + Orthophosphate (R02731, EC 3.1.3.46). Catalysed by fructose-2,6-bisphosphatase: tigara (124000434), tigarb (124014039).
beta-D-Fructose 6-phosphate <=> alpha-D-Glucose 6-phosphate. alpha-D-Glucose 6-phosphate <=> beta-D-Fructose 6-phosphate (R02740, EC 5.3.1.9). Catalysed by glucose-6-phosphate isomerase: 124033593, gpia, 124035575.
2-Deoxy-D-ribose 1-phosphate <=> 2-Deoxy-D-ribose 5-phosphate (R02749, EC 5.4.2.7). Catalysed by phosphoglucomutase / phosphopentomutase: 124028730.
2-Deoxy-D-ribose 5-phosphate <=> Deoxyribose. 2-Deoxy-D-ribose 5-phosphate + ADP <=> Deoxyribose + ATP (R02750, EC 2.7.1.15). Catalysed by ribokinase: rbks.
3-Oxoacyl-[acyl-carrier protein] <=> (3R)-3-Hydroxyacyl-[acyl-carrier protein]. (3R)-3-Hydroxyacyl-[acyl-carrier protein] + NADP+ <=> 3-Oxoacyl-[acyl-carrier protein] + NADPH + H+ (R02767, EC 1.1.1.-). Catalysed by carbonyl reductase 4 / 3-oxoacyl-[acyl-carrier protein] reductase beta subunit: cbr4, 124037841.

This pathway is Metabolic pathways - Oncorhynchus gorbuscha (pink salmon).
KEGG pathway ogo01100
